Cardiolipin Biosynthesis CL(20:4(5Z,8Z,11Z,14Z)/18:1(9Z)/20:2(11Z,14Z)/20:4(5Z,8Z,11Z,14Z)) (SMP0240990)

Organism: Homo sapiens
Category: Metabolite Pathway / Metabolic

Summary:
Cardiolipin (CL) is an important component of the inner mitochondrial membrane where it constitutes about 20% of the total lipid composition. It is essential for the optimal function of numerous enzymes that are involved in mitochondrial energy metabolism (Wikipedia). Cardiolipin biosynthesis occurs mainly in the mitochondria, but there also exists an alternative synthesis route for CDP-diacylglycerol that takes place in the endoplasmic reticulum. This second route may supplement this pathway. All membrane-localized enzymes are coloured dark green in the image. First, dihydroxyacetone phosphate (or glycerone phosphate) from glycolysis is used by the cytosolic enzyme glycerol-3-phosphate dehydrogenase [NAD(+)] to synthesize sn-glycerol 3-phosphate. Second, the mitochondrial outer membrane enzyme glycerol-3-phosphate acyltransferase esterifies an acyl-group to the sn-1 position of sn-glycerol 3-phosphate to form 1-acyl-sn-glycerol 3-phosphate (lysophosphatidic acid or LPA). Third, the enzyme 1-acyl-sn-glycerol-3-phosphate acyltransferase converts LPA into phosphatidic acid (PA or 1,2-diacyl-sn-glycerol 3-phosphate) by esterifying an acyl-group to the sn-2 position of the glycerol backbone. PA is then transferred to the inner mitochondrial membrane to continue cardiolipin synthesis. Fourth, magnesium-dependent phosphatidate cytidylyltransferase catalyzes the conversion of PA into CDP-diacylglycerol. Fifth, CDP-diacylglycerol--glycerol-3-phosphate 3-phosphatidyltransferase synthesizes phosphatidylglycerophosphate (PGP). Sixth, phosphatidylglycerophosphatase and protein-tyrosine phosphatase dephosphorylates PGP to form phosphatidylglycerol (PG). Last, cardiolipin synthase catalyzes the synthesis of cardiolipin by transferring a phosphatidyl group from a second CDP-diacylglycerol to PG. It requires a divalent metal cation cofactor.

Proteins:
Glycerol-3-phosphate dehydrogenase [NAD(+)], cytoplasmic (GPD1, P21695); 1-Acyl-sn-glycerol-3-phosphate acyltransferase epsilon (AGPAT5, Q9NUQ2); Phosphatidate cytidylyltransferase 2 (CDS2, O95674); CDP-diacylglycerol--glycerol-3-phosphate 3-phosphatidyltransferase, mitochondrial (PGS1, Q32NB8); Phosphatidylglycerophosphatase and protein-tyrosine phosphatase 1 (PTPMT1, Q8WUK0); Cardiolipin synthase (CRLS1, Q9UJA2); Glycerol-3-phosphate acyltransferase

Genes in the diagram:
GPAM

Metabolites:
Arachidonyl-CoA; CDP-DG(20:4(5Z,8Z,11Z,14Z)/18:1(9Z)); Coenzyme A; Cytidine monophosphate; Cytidine triphosphate; Dihydroxyacetone phosphate; Glycerol 3-phosphate; Hydrogen Ion; LysoPA(20:4(5Z,8Z,11Z,14Z)/0:0); NAD; NADH; Oleoyl-CoA; PA(20:4(5Z,8Z,11Z,14Z)/18:1(9Z)); PG(16:0/16:0); PGP(20:4(5Z,8Z,11Z,14Z)/18:1(9Z)); Phosphate; Pyrophosphate; Water

Reactions among these elements:
1. Dihydroxyacetone phosphate + NADH => Glycerol 3-phosphate + NAD; enzyme: Glycerol-3-phosphate dehydrogenase [NAD(+)], cytoplasmic (GPD1)
2. Arachidonyl-CoA + Glycerol 3-phosphate => Coenzyme A + LysoPA(20:4(5Z,8Z,11Z,14Z)/0:0); enzyme: Glycerol-3-phosphate acyltransferase (GPAM)
3. LysoPA(20:4(5Z,8Z,11Z,14Z)/0:0) + Oleoyl-CoA => PA(20:4(5Z,8Z,11Z,14Z)/18:1(9Z)) + Coenzyme A; enzyme: 1-Acyl-sn-glycerol-3-phosphate acyltransferase epsilon (AGPAT5)
4. Cytidine triphosphate + PA(20:4(5Z,8Z,11Z,14Z)/18:1(9Z)) => Pyrophosphate + CDP-DG(20:4(5Z,8Z,11Z,14Z)/18:1(9Z)); enzyme: Phosphatidate cytidylyltransferase 2 (CDS2)
5. CDP-DG(20:4(5Z,8Z,11Z,14Z)/18:1(9Z)) + Glycerol 3-phosphate => PGP(20:4(5Z,8Z,11Z,14Z)/18:1(9Z)) + Cytidine monophosphate; enzyme: CDP-diacylglycerol--glycerol-3-phosphate 3-phosphatidyltransferase, mitochondrial (PGS1)

References:
PMID 16678169, PMID 21173190, PMID 22409430, PMID 18238778, PMID 16460752, PMID 24549054, PMID 7772607, PMID 14702039, PMID 17974005